180_genome (pavan-kumar-s/community_modelling): thiamine salvage IV (yeast)
Organism: an organism or community that the file does not name
8 reactions and 5 genes.

1. ATP:thiamine diphosphotransferase (rxn00440_c0), EC 2.7.6.2
   ATP + Thiamin -> H+ + TPP + AMP  (cytosol)

2. ATP:thiamine-diphosphate phosphotransferase (rxn00437_c0), EC 2.7.6.2
   TPP + ATP -> ADP + Thiamin triphosphate  (cytosol)

3. Thiamin hydrolase (rxn01537_c0), EC 3.5.99.2
   H2O + Thiamin -> H+ + Toxopyrimidine + 4-Methyl-5--2-hydroxyethyl-thiazole  (cytosol)
   Genes: NODE_1_1386442_1385780

4. ATP:4-amino-5-hydroxymethyl-2-methylpyrimidine 5-phosphotransferase (rxn02484_c0), EC 2.7.1.49
   ATP + Toxopyrimidine -> H+ + ADP + 4-Amino-5-phosphomethyl-2-methylpyrimidine  (cytosol)
   Genes: NODE_1_1202217_1201444

5. ATP:4-amino-2-methyl-5-phosphomethylpyrimidine phosphotransferase (rxn03108_c0), EC 2.7.4.7
   H+ + ATP + 4-Amino-5-phosphomethyl-2-methylpyrimidine <-> ADP + 4-Amino-2-methyl-5-diphosphomethylpyrimidine  (cytosol)
   Genes: NODE_1_1202217_1201444

6. 2-methyl-4-amino-5-hydroxymethylpyrimidine-diphosphate:4-methyl-5-(2-phosphoethyl)-thiazole 2-methyl-4-aminopyridine-5-methenyltransferase (rxn02305_c0), EC 2.5.1.3
   4-Methyl-5--2-phosphoethyl-thiazole + 4-Amino-2-methyl-5-diphosphomethylpyrimidine -> PPi + Thiamine phosphate  (cytosol)
   Genes: NODE_1_1200583_1199999 or NODE_1_1943574_1944155

7. thiamine-phosphate diphosphorylase (rxn23042_c0), EC 2.5.1.3
   H+ + 4-Amino-2-methyl-5-diphosphomethylpyrimidine + 2-(2-Carboxy-4-methylthiazol-5-yl)ethyl phosphate -> PPi + CO2 + Thiamine phosphate  (cytosol)
   Genes: NODE_1_1200583_1199999 or NODE_1_1943574_1944155

8. ATP:4-methyl-5-(2-hydroxyethyl)-thiazole 2-phosphotransferase (rxn03075_c0), EC 2.7.1.50
   ATP + 4-Methyl-5--2-hydroxyethyl-thiazole -> H+ + ADP + 4-Methyl-5--2-phosphoethyl-thiazole  (cytosol)
   Genes: NODE_1_1942748_1943548

Genes: NODE_1_1386442_1385780, NODE_1_1200583_1199999, NODE_1_1943574_1944155, NODE_1_1202217_1201444, NODE_1_1942748_1943548